B_longum_NCC2705 (cumbof/muODE): itaconate degradation
Organism: an organism or community that the file does not name
4 reactions and 2 genes.

1. Succinate:CoA ligase (GDP-forming) (rxn00306_c0), EC 6.2.1.4
   CoA + GTP + Succinate -> Phosphate + GDP + Succinyl-CoA  (cytosol)
   Genes: NC_004307_2_417 and NC_004307_2_418

2. Succinate:CoA ligase (IDP-forming) (rxn00520_c0), EC 6.2.1.4
   CoA + Succinate + ITP -> Phosphate + Succinyl-CoA + IDP  (cytosol)
   Genes: NC_004307_2_417 and NC_004307_2_418

3. Itaconate:CoA ligase (IDP-forming) (rxn01733_c0), EC 6.2.1.4
   H+ + CoA + ITP + Itaconate <-> Phosphate + IDP + Itaconyl-CoA  (cytosol)
   Genes: NC_004307_2_417 and NC_004307_2_418

4. Itaconate:CoA ligase (GDP-forming) (rxn01732_c0), EC 6.2.1.4
   H+ + CoA + GTP + Itaconate <-> Phosphate + GDP + Itaconyl-CoA  (cytosol)
   Genes: NC_004307_2_417 and NC_004307_2_418

Genes: NC_004307_2_417, NC_004307_2_418